Path2Models BMID000000141778: Fatty acid degradation
Organism: Desulfurobacterium thermolithotrophum (strain DSM 11699 / BSA)
4 reactions and 4 genes.
The model assigns no subsystems; reactions are grouped by the KEGG pathway of their KEGG reaction, so a group may be only a fragment of its pathway. Arrows are two-way because the pipeline did not curate directions.

- diphosphate(3-) + AMP + palmitoyl-CoA <=> palmitate + CoA + ATP in the intracellular. Palmitate:CoA ligase (AMP-forming) (EC 6.2.1.12, 6.2.1.3), encoded by Dester_0438.
- H(+) + 2 a reduced rubredoxin + NAD(+) <=> NADH(2-) + 2 an oxidized rubredoxin in the intracellular. rubredoxin:NAD+ oxidoreductase (EC 1.18.1.1, 1.18.1.3, 1.18.1.4), encoded by MetaCyc_GHGF_545_MONOMER.
- H2O + aldehyde + NAD(+) <=> 2 H(+) + NADH(2-) + fatty acid anion in the intracellular. Aldehyde:NAD+ oxidoreductase (EC 1.2.1.3, 1.2.1.5), encoded by MetaCyc_GHGF_324_MONOMER.
- H(+) + NADH(2-) + aldehyde <=> NAD(+) + a primary alcohol in the intracellular. primary_alcohol:NAD+ oxidoreductase (EC 1.1.1.1, 1.1.1.71), encoded by MetaCyc_GHGF_987_MONOMER.